One subsystem of AGORA2 Escherichia coli 2860650, a genome-scale metabolic model of Escherichia coli 2860650, version 2.01: 15 reactions and 21 genes.

reaction | equation | compartment | EC | gene rule | PMID
Erythrose 4-phosphate dehydrogenase | D-Erythrose 4-phosphate + H2O + NAD+ <=> 4-Phospho-D-erythronate + 2 H+ + NADH | cytosol | 1.2.1.72 | 1116022.3.1926.peg | -
Erythronate 4-phosphate (4per) dehydrogenase | 4-Phospho-D-erythronate + NAD+ <=> H+ + NADH + 2-Oxo-3-hydroxy-4-phosphobutanoate | cytosol | 1.1.1.290 | 1116022.3.2862_3.peg or 1116022.3.3518_4.peg | -
O-Phospho-4-hydroxy-L-threonine:2-oxoglutarate aminotransferase | L-glutamate + 2-Oxo-3-hydroxy-4-phosphobutanoate <=> 2-Oxoglutarate + O-Phospho-4-hydroxy-L-threonine | cytosol | 2.6.1.52 | 1116022.3.1359.peg | -
4-Hydroxy-L-threonine synthase | H2O + O-Phospho-4-hydroxy-L-threonine => 4-Hydroxy-L-threonine + phosphate | cytosol | 4.2.3.1 | WP_001399689.1 or EC2860650_RS26355 | -
NAD-dependent threonine 4-phosphate dehydrogenase | NAD+ + O-Phospho-4-hydroxy-L-threonine <=> 2-Amino-3-oxo-4-phosphonooxybutyrate + H+ + NADH | cytosol | 1.1.1.262 | 1116022.3.411_6.peg | -
4-hydroxythreonine-4-phosphate dehydrogenase | 2-Amino-3-oxo-4-phosphonooxybutyrate + H+ => 3-Amino-2-oxopropyl phosphate + CO2 | cytosol | 1.1.1.262 | WP_000241259.1 or EC2860650_RS02115 | -
pyridoxine 5-phosphate synthase | 3-Amino-2-oxopropyl phosphate + 1-deoxy-D-xylulose 5-phosphate => 2 H2O + H+ + Pyridoxine 5-phosphate + phosphate | cytosol | 2.6.99.2 | 1116022.3.3094.peg | -
Pyridoxine 5-Phosphate Oxidase | O2 + Pyridoxine 5-phosphate => Hydrogen peroxide + Pyridoxal 5-phosphate | cytosol | 1.4.3.5 | 1116022.3.2238.peg | -
Pyridoxal 5-Phosphate Phosphatase | H2O + Pyridoxal 5-phosphate => phosphate + Pyridoxal | cytosol | 3.1.3.74 | 1116022.3.1110_16.peg | -
Pyridoxal Kinase | ATP + Pyridoxal => ADP + H+ + Pyridoxal 5-phosphate | cytosol | 2.7.1.35 | 1116022.3.2236_11.peg or 1116022.3.2946_11.peg | -
pyridoxine 5-phosphate oxidase (anaerboic | NAD+ + Pyridoxine 5-phosphate => H+ + NADH + Pyridoxal 5-phosphate | cytosol | 1.4.3.5 | - | -
4-(phosphonooxy)threonine:NAD oxidoreductase | NAD+ + O-Phospho-4-hydroxy-L-threonine <=> 3-Amino-2-oxopropyl phosphate + CO2 + NADH | cytosol | - | EC2860650_RS02115 or WP_000241259.1 | -
Pyridoxamine Kinase | ATP + Pyridoxamine => ADP + H+ + Pyridoxamine 5-phosphate | cytosol | 2.7.1.35 | (EC2860650_RS11410 or EC2860650_RS15005 or WP_000789751.1) or (WP_000241660.1 or EC2860650_RS26350) | -
Pyridoxamine 5-Phosphate Oxidase | H2O + O2 + Pyridoxamine 5-phosphate => Hydrogen peroxide + Ammonium + Pyridoxal 5-phosphate | cytosol | 1.4.3.5 | WP_001382948.1 or EC2860650_RS11420 | -
Pyridoxine Kinase | ATP + Pyridoxine => ADP + H+ + Pyridoxine 5-phosphate | cytosol | 2.7.1.35 | (EC2860650_RS15005 or EC2860650_RS11410 or WP_000789751.1) or (EC2860650_RS26350 or WP_000241660.1) | -

Genes: WP_001399689.1, EC2860650_RS26355, WP_000241259.1, EC2860650_RS02115, 1116022.3.1926.peg, 1116022.3.1359.peg, 1116022.3.2238.peg, 1116022.3.3094.peg, 1116022.3.2862_3.peg, 1116022.3.3518_4.peg, 1116022.3.411_6.peg, WP_001382948.1, EC2860650_RS11420, EC2860650_RS11410, EC2860650_RS15005, WP_000789751.1, WP_000241660.1, EC2860650_RS26350, 1116022.3.2236_11.peg, 1116022.3.2946_11.peg, 1116022.3.1110_16.peg

Subsystem: Vitamin B6 metabolism